One subsystem of AGORA2 Staphylococcus aureus subsp aureus 21282, a genome-scale metabolic model of Staphylococcus aureus subsp aureus 21282, version 2.01: 19 reactions and 21 genes.

reaction | equation | compartment | EC | gene rule | PMID
Methyltransferase | 5 Methyltetrahydropteroyltri L glutamate + S-Adenosyl-L-homocysteine + H+ <-> S-Adenosyl-L-methionine + Tetrahydropteroyltri L glutamate | cytosol | 2.1.1.- | SA21282_RS07230 | -
S-adenosylhomocysteine nucleosidase reversible | S-Adenosyl-L-homocysteine + H2O <-> Adenine + S-Ribosyl-L-homocysteine | cytosol | 3.2.2.9 | SA21282_RS11250 and SA21282_RS11250 | -
S-ribosylhomocysteine cleavage enzyme | S-Ribosyl-L-homocysteine -> 4,5-dihydroxy-2,3-pentanedione + L-homocysteine | cytosol | 4.4.1.21 | SA21282_RS12940 | -
Cystathionine Beta-Synthase | L-homocysteine + L-serine -> L-cystathionine + H2O | cytosol | 4.2.1.22 | 904753.3.1890_5.peg or 904753.3.942_8.peg | -
Cystathionine G-Lyase | L-cystathionine + H2O -> 2-Oxobutanoate + L-cysteine + Ammonium | cytosol | 4.4.1.1 | SA21282_RS08575 | -
O-succinylhomoserine lyase (elimination), reversible | H2O + O-Succinyl-L-homoserine <-> 2-Oxobutanoate + H+ + Ammonium + Succinate | cytosol | 4.2.99.9 | SA21282_RS07215 | -
O-succinylhomoserine lyase reversible | L-cysteine + O-Succinyl-L-homoserine <-> L-cystathionine + H+ + Succinate | cytosol | 4.2.99.9 | SA21282_RS07215 | -
cystathionine b-lyase | L-cystathionine + H2O -> L-homocysteine + Ammonium + Pyruvate | cytosol | 4.4.1.8 | 904753.3.680_18.peg | -
Methionine Synthase | 5-Methyltetrahydrofolate + L-homocysteine -> H+ + L-methionine + 5,6,7,8-Tetrahydrofolate | cytosol | 2.1.1.13 | - | -
Methionine Adenosyltransferase | ATP + H2O + L-methionine -> S-Adenosyl-L-methionine + phosphate + Diphosphate | cytosol | 2.5.1.6 | SA21282_RS05660 | -
L-methionine-S-oxide reductase, reversible | L-Methionine Sulfoxide + Reduced thioredoxin <-> H2O + L-methionine + Oxidized thioredoxin | cytosol | 1.8.4.13, 1.8.4.14 | SA21282_RS09470 or SA21282_RS10570 | -
cysteine synthase (Thiosulfate) | O-Acetyl-L-serine + Reduced thioredoxin + thiosulfate(2-) <-> Acetate + L-cysteine + H+ + Sulfite + Oxidized thioredoxin | cytosol | 2.5.1.47 | SA21282_RS13665 or SA21282_RS07495 | -
Cysteine Desulfhydrase | L-cysteine + H2O -> Hydrogen sulfide + Ammonium + Pyruvate | cytosol | 4.4.1.1 | SA21282_RS08575 or SA21282_RS07220 | -
cysteine synthase | O-Acetyl-L-serine + Hydrogen sulfide -> Acetate + L-cysteine + H+ | cytosol | 2.5.1.47 | 904753.3.1890_5.peg or 904753.3.942_8.peg | -
O-Acetyl-L-homoserine succinate-lyase (adding cysteine) | O-Acetyl-L-homoserine + L-cysteine -> Acetate + L-cystathionine + H+ | cytosol | 2.5.1.48 | 904753.3.679.peg | -
5 methyltetrahydropteroyltriglutamate homocysteine S methyltransferase | 5 Methyltetrahydropteroyltri L glutamate + L-homocysteine -> L-methionine + Tetrahydropteroyltri L glutamate | cytosol | 2.1.1.14 | 904753.3.682_18.peg | -
homoserine O-trans-acetylase | Acetyl-CoA + L-homoserine <-> O-Acetyl-L-homoserine + CoA | cytosol | 2.3.1.31 | 904753.3.2339.peg | -
Serine acetyltransferase (EC 2.3.1.30) | Acetyl-CoA + L-serine -> O-Acetyl-L-serine + CoA | cytosol | 2.3.1.30 | 904753.3.1278_3.peg or 904753.3.1702_1.peg | -
L-Serine Ammonia-Lyase Ec:4.3.1.17 | L-serine -> Ammonium + Pyruvate | cytosol | 4.3.1.17 | SA21282_RS05405 and SA21282_RS05400 | -

Subsystem: Methionine and cysteine metabolism